One subsystem of LPL_AU1 (Devlin-Moyer/macaw), a genome-scale metabolic model of Lactiplantibacillus plantarum WCFS1: 21 reactions and 18 genes.

reaction | equation | compartment | EC | gene rule | PMID
Homoserine O trans acetylase | Acetyl-CoA + L-Homoserine ⇌ CoA + O Acetyl L homoserine C6H11NO4 | cytosol | 2.3.1.31 | lp_2537 | -
Metb1 (rev) | L-Cysteine + O Acetyl L homoserine C6H11NO4 ⇌ Acetate + L-Cystathionine + H+ | cytosol | 2.5.1.48 | lp_2634 | -
O acetylhomoserine  thiol  lyase | Hydrogen sulfide + O Acetyl L homoserine C6H11NO4 ⇌ H+ + L-Homocysteine + Acetate | cytosol | 2.5.1.49 | lp_2536 | -
5 methyltetrahydropteroyltriglutamate homocysteine S methyltransferase | L-Homocysteine + 5 Methyltetrahydropteroyltri L glutamate C25H36N8O12 → L-Methionine + Tetrahydropteroyltri L glutamate C24H34N8O12 | cytosol | 2.1.1.14 | lp_1375 | -
Methionine transaminase | 4-Methylthio-2-oxobutanoate + L-Glutamate ⇌ H+ + L-Methionine + 2-Oxoglutarate | cytosol | 2.6.1.5, 2.6.1.57 | lp_1280 | -
Isoleucine transaminase | 2-Oxoglutarate + L-Isoleucine ⇌ L-Glutamate + (S)-3-Methyl-2-oxopentanoate | cytosol | 2.6.1.42 | lp_2390 | -
Aspartate transaminase | 2-Oxoglutarate + L-Aspartate ⇌ L-Glutamate + Oxaloacetate | cytosol | 2.6.1.1 | lp_1739 | -
Methionine g lyase | H2O + L-Methionine → Ammonium + Methanethiol CH4S + 2-Oxobutanoate | cytosol | 4.4.1.11 | lp_0255 | -
Methionine adenosyltransferase | ATP C10H12N5O13P3 + H2O + L-Methionine → S-Adenosyl-L-methionine + Diphosphate + Phosphate | cytosol | 2.5.1.6 | lp_1301 | -
Homocysteine S-methyltransferase | S-Adenosyl-L-methionine + L-Homocysteine → S-Adenosyl-L-homocysteine + H+ + L-Methionine | cytosol | 2.1.1, 2.1.1.10 | lp_2202 | -
S-adenosylhomocysteine nucleosidase | S-Adenosyl-L-homocysteine + H2O → Adenine + S-Ribosyl-L-homocysteine | cytosol | 3.2.2.9 | lp_2181 | -
Aspartate kinase | L-Aspartate + ATP C10H12N5O13P3 ⇌ ADP C10H12N5O10P2 + 4-Phospho-L-aspartate | cytosol | 2.7.2.4 | lp_2308 | -
Aspartate-semialdehyde dehydrogenase | L-Aspartate 4-semialdehyde + Phosphate + NADP+ ⇌ 4-Phospho-L-aspartate + NADPH + H+ | cytosol | 1.2.1.11 | (lp_2570) or (lp_1346) | -
Homoserine O-succinyltransferase | L-Homoserine + Succinyl-CoA → CoA + O-Succinyl-L-homoserine | cytosol | 2.3.1.46 | lp_2537 | -
O-succinylhomoserine lyase (L-cysteine) | L-Cysteine + O-Succinyl-L-homoserine → L-Cystathionine + H+ + Succinate | cytosol | 2.5.1.48 | lp_2634 | -
Serine O-acetyltransferase | L-Serine + Acetyl-CoA ⇌ CoA + O-Acetyl-L-serine | cytosol | 2.3.1.30 | lp_0254 | -
Cysteine synthase | Hydrogen sulfide + O-Acetyl-L-serine → H+ + L-Cysteine + Acetate | cytosol | 2.5.1.47, 2.5.1.65 | lp_0256 | -
Cysteine Desulfhydrase | L-Cysteine + H2O → Hydrogen sulfide + Ammonium + Pyruvate | cytosol | 4.4.1.1, 4.4.1.28, 4.4.1.8 | lp_0255 | -
L-lactate dehydrogenase | NAD+ + L-Lactate ⇌ H+ + NADH + Pyruvate | cytosol | 1.1.1.27 | lp_0537 | -
Methylthioadenosine nucleosidase | 5-Methylthioadenosine + H2O → 5-Methylthio-D-ribose + Adenine | cytosol | 3.2.2.16, 3.2.2.9 | lp_2181 | -
Homoserine dehydrogenase (NADPH) | L-Homoserine + NADP+ ⇌ L-Aspartate 4-semialdehyde + H+ + NADPH | cytosol | 1.1.1.3 | lp_0571 | -

Genes: lp_0255, lp_1375, lp_2537, lp_2634, lp_2308, lp_2570, lp_1346, lp_2390, lp_2202, lp_0254, lp_2181, lp_1280, lp_0256, lp_1301, lp_0537, lp_1739, lp_0571, lp_2536

Subsystem: map00270